One subsystem of SRR9275057.asm1 (Gibbons-Lab/2021_microbiome_course_data), a genome-scale metabolic model of an organism or community that the file does not name: 9 reactions and 1 gene.
The model file names no subsystems; reactions are grouped by the subsystem or pathway that their identifiers have in BiGG, VMH, KEGG or MetaCyc, so a group may be only a fragment of its pathway.

reaction | equation | compartment | EC | gene rule | PMID
Toluene monooxygenase  pWW0 | H+ + NADH + O2 + P-methyltoluene -> 4-methylbenzyl alcohol + H2O + NAD+ | cytosol | 1.14.13.- | - | -
Benzyl alcohol dehydrogenase | 4-methylbenzyl alcohol + NAD+ -> P-methylbenzaldehyde + H+ + NADH | cytosol | 1.1.1.21, 1.1.1.90 | - | -
Benzaldehyde dehydrogenase | P-methylbenzaldehyde + H2O + NAD+ -> 2 H+ + NADH + P-toluate | cytosol | 1.2.1.28, 1.2.1.3, 1.2.1.7 | - | -
Benzoate 1 2 dioxygenase | H+ + NADH + O2 + P-toluate -> Cis-1,2-Dihydroxy-4-methylcyclohexa-3,5-diene-1-carboxylate + NAD+ | cytosol | 1.14.12.-, 1.14.12.10 | - | -
1 2 dihydrodihydroxybenzoate dehydrogenase | Cis-1,2-Dihydroxy-4-methylcyclohexa-3,5-diene-1-carboxylate + NAD+ -> 4-Methylcatechol + CO2 + NADH | cytosol | 1.3.1.67 | - | -
Catechol 2 3 dioxygenase | 4-Methylcatechol + O2 -> H+ + 2-Hydroxy-5-methyl-cis,cis-muconic semialdehyde | cytosol | 1.13.11.2 | - | -
2 hydroxymuconic semi aldehyde  p xylene | H2O + 2-Hydroxy-5-methyl-cis,cis-muconic semialdehyde -> 2-Hydroxy-cis-hex-2,4-dienoate + Formate + H+ | cytosol | 3.7.1.9 | - | -
2 oxopent 4 enoate hydratase p xylene | 2-Hydroxy-cis-hex-2,4-dienoate + H2O -> 4-Hydroxy-2-oxohexanoic acid | cytosol | 4.2.1.132, 4.2.1.80 | - | -
4-hydroxy-2-oxopentanoate aldolase(p-xylene) | 4-Hydroxy-2-oxohexanoic acid -> Propanal + Pyruvate | cytosol | 4.1.2.n4, 4.1.3.39, 4.1.3.43 | k141_112_52 | -

Subsystem: Aromatic Compounds Degradation, Toluene Pathway